A KEGG organism pathway
Organism: Bucephala clangula (common goldeneye) (Eukaryotes > Animals > Birds > Anseriformes)
The steps and any description are KEGG's general ones. This genome's genes are matched to them by orthology.
Only part of this genome's gene assignments is listed here. (part 4 of 6)

Further reactions:
Glyoxylate <=> Glycolate. Glycolate + NADP+ <=> Glyoxylate + NADPH + H+ (R00465, EC 1.1.1.79). Catalysed by glyoxylate/hydroxypyruvate reductase: GRHPR.
(4R)-4-Hydroxy-2-oxoglutarate <=> L-erythro-4-Hydroxyglutamate. L-erythro-4-Hydroxyglutamate + 2-Oxoglutarate <=> (4R)-4-Hydroxy-2-oxoglutarate + L-Glutamate (R05052, EC 2.6.1.1). Catalysed by aspartate aminotransferase, mitochondrial: GOT2.
L-Serine + Glyoxylate <=> Glycine + Hydroxypyruvate. L-Serine + Pyruvate <=> Hydroxypyruvate + L-Alanine (R00585, EC 2.6.1.51). Catalysed by alanine-glyoxylate transaminase / serine-glyoxylate transaminase / serine-pyruvate transaminase: AGXT.
Glycine <=> L-Threonine. L-Threonine <=> Glycine + Acetaldehyde (R00751, EC 4.1.2.48). Catalysed by threonine aldolase: LOC308450809 (308450809).
L-Threonine <=> L-2-Amino-3-oxobutanoic acid. L-Threonine + NAD+ <=> L-2-Amino-3-oxobutanoic acid + NADH + H+ (R01465, EC 1.1.1.103). Catalysed by threonine 3-dehydrogenase: LOC308440529 (308440529).
Acetate <=> Acetyl-CoA. Acetyl-CoA + H2O <=> CoA + Acetate (R00227, EC 3.1.2.1). Catalysed by acetyl-CoA hydrolase: ACOT12 (308455593).
Acetate <=> Acetyl adenylate. ATP + Acetate <=> Diphosphate + Acetyl adenylate (R00316, EC 6.2.1.1). Catalysed by acetyl-CoA synthetase: ACSS2, ACSS1.
Acetyl adenylate <=> Acetyl-CoA. Acetyl adenylate + CoA <=> AMP + Acetyl-CoA (R00236, EC 6.2.1.1). Catalysed by acetyl-CoA synthetase: ACSS2, ACSS1.
Acetaldehyde <=> Acetate. Acetaldehyde + NAD+ + H2O <=> Acetate + NADH + H+ (R00710, EC 1.2.1.3). Catalysed by aldehyde dehydrogenase family 9 member A1: ALDH9A1.
Acetyl phosphate <=> Acetate. Acetyl phosphate + H2O <=> Acetate + Orthophosphate (R00317, EC 3.6.1.7). Catalysed by acylphosphatase: ACYP1 (308444206), ACYP2 (308456853).
Pyruvate <=> Acetyl-CoA. Pyruvate + CoA + NAD+ <=> Acetyl-CoA + CO2 + NADH + H+ (R00209, EC 1.2.1.104). Catalysed by pyruvate dehydrogenase E1 component subunit beta: PDHB (308447801); dihydrolipoyl dehydrogenase: DLD.
Pyruvate <=> (S)-Lactate. (S)-Lactate + NAD+ <=> Pyruvate + NADH + H+ (R00703, EC 1.1.1.27). Catalysed by L-lactate dehydrogenase: LDHB (308442387), LOC308444492 (308444492).
Pyruvate <=> L-Cysteine. L-Cysteine + H2O <=> Hydrogen sulfide + Pyruvate + Ammonia (R00782, EC 4.4.1.13). Catalysed by kynurenine---oxoglutarate transaminase / cysteine-S-conjugate beta-lyase / glutamine---phenylpyruvate transaminase: KYAT3, KYAT1.
L-Cystine <=> Thiocysteine. L-Cystine + H2O <=> Pyruvate + Ammonia + Thiocysteine (R02408, EC 4.4.1.13). Catalysed by kynurenine---oxoglutarate transaminase / cysteine-S-conjugate beta-lyase / glutamine---phenylpyruvate transaminase: KYAT3, KYAT1.
L-Cysteate <=> 3-Sulfopyruvate. L-Cysteate + 2-Oxoglutarate <=> 3-Sulfopyruvate + L-Glutamate (R02433, EC 2.6.1.1). Catalysed by aspartate aminotransferase, mitochondrial: GOT2.
Mercaptopyruvate <=> L-Cysteine. L-Cysteine + 2-Oxoglutarate <=> Mercaptopyruvate + L-Glutamate (R00895, EC 2.6.1.3). Catalysed by cysteine transaminase: CISD1 (308446275).
3-Sulfinylpyruvate <=> 3-Sulfino-L-alanine. 3-Sulfino-L-alanine + 2-Oxoglutarate <=> 3-Sulfinylpyruvate + L-Glutamate (R02619, EC 2.6.1.1). Catalysed by aspartate aminotransferase, mitochondrial: GOT2.
3-Sulfino-L-alanine <=> Hypotaurine. 3-Sulfino-L-alanine <=> Hypotaurine + CO2 (R02466, EC 4.1.1.15). Catalysed by glutamate decarboxylase: GAD2, GAD1.
Taurine <=> L-Cysteate. L-Cysteate <=> Taurine + CO2 (R01682, EC 4.1.1.15). Catalysed by glutamate decarboxylase: GAD2, GAD1.
Mercaptopyruvate <=> L-Cysteine. L-Cysteine + 2-Oxoglutarate <=> Mercaptopyruvate + Glutamate (R00896, EC 2.6.1.1). Catalysed by aspartate aminotransferase, mitochondrial: GOT2.
Phosphoenolpyruvate <=> Pyruvate. Nucleoside triphosphate + Pyruvate <=> NDP + Phosphoenolpyruvate (R02320, EC 2.7.1.40). Catalysed by pyruvate kinase: PKM.
2-Oxoglutarate <=> Succinyl-CoA. 2-Oxoglutarate + CoA + NAD+ <=> Succinyl-CoA + CO2 + NADH + H+ (R08549, EC 1.2.1.105). Catalysed by 2-oxoglutarate dehydrogenase E1 component: OGDHL, OGDH; dihydrolipoyl dehydrogenase: DLD; 2-oxoglutarate dehydrogenase E2 component (dihydrolipoamide succinyltransferase): DLST.
D-Glutamate <=> 5-Oxo-D-proline. D-Glutamate <=> 5-Oxo-D-proline + H2O (R01583, EC 4.2.1.48). Catalysed by D-glutamate cyclase: DGLUCY (308444267).
2-Methylpropanoyl-CoA <=> 2-Methylprop-2-enoyl-CoA. 2-Methylpropanoyl-CoA + Acceptor <=> 2-Methylprop-2-enoyl-CoA + Reduced acceptor (R02661, EC 1.3.8.7). Catalysed by acyl-CoA dehydrogenase: ACADM.
2-Methylprop-2-enoyl-CoA <=> (S)-3-Hydroxyisobutyryl-CoA. 2-Methylprop-2-enoyl-CoA + H2O <=> (S)-3-Hydroxyisobutyryl-CoA (R04224, EC 4.2.1.17). Catalysed by enoyl-CoA hydratase: ECHS1; enoyl-CoA hydratase / 3-hydroxyacyl-CoA dehydrogenase / 3,2-trans-enoyl-CoA isomerase: EHHADH; enoyl-CoA hydratase / long-chain 3-hydroxyacyl-CoA dehydrogenase: HADHA.
(S)-3-Hydroxyisobutyryl-CoA <=> (S)-3-Hydroxyisobutyrate. (S)-3-Hydroxyisobutyryl-CoA + H2O <=> CoA + (S)-3-Hydroxyisobutyrate (R05064, EC 3.1.2.4). Catalysed by 3-hydroxyisobutyryl-CoA hydrolase: HIBCH.
(S)-3-Hydroxyisobutyrate <=> (S)-Methylmalonate semialdehyde. (S)-3-Hydroxyisobutyrate + NAD+ <=> (S)-Methylmalonate semialdehyde + NADH + H+ (R05066, EC 1.1.1.31). Catalysed by 3-hydroxyisobutyrate dehydrogenase: HIBADH (308443561).
(S)-Methylmalonate semialdehyde <=> Methylmalonate. (S)-Methylmalonate semialdehyde + NAD+ + H2O <=> Methylmalonate + NADH + H+ (R03869, EC 1.2.1.3). Catalysed by aldehyde dehydrogenase family 9 member A1: ALDH9A1.
(S)-Methylmalonate semialdehyde <=> Methylmalonate. Methylmalonate + Hydrogen peroxide <=> (S)-Methylmalonate semialdehyde + Oxygen + H2O (R03871, EC 1.2.3.1). Catalysed by aldehyde oxidase: AOX1.
(9Z,12Z,15Z)-Octadecatrienoic acid <=> Phosphatidylcholine. Phosphatidylcholine + H2O <=> 1-Acyl-sn-glycero-3-phosphocholine + (9Z,12Z,15Z)-Octadecatrienoic acid (R07859, EC 3.1.1.4). Catalysed by secretory phospholipase A2: LOC308442165 (308442165), PLA2G12A (308442674), PLA2G12B (308446130), PLA2G10 (308449813), PLA2G3 (308450436), PLA2G1B (308450455), LOC308451820 (308451820), LOC308451821 (308451821), LOC308451858 (308451858); phospholipase B1, membrane-associated: PLB1 (308440584); cytosolic phospholipase A2: LOC308444195 (308444195), PLA2G4F (308444292), LOC308444293 (308444293), LOC308444294 (308444294), LOC308444346 (308444346), LOC308444347 (308444347), LOC308444348 (308444348), LOC308445049 (308445049), PLA2G4A (308446739).
Phosphatidylcholine <=> Phosphatidate. Phosphatidylcholine + H2O <=> Phosphatidate + Choline (R01310, EC 3.1.4.4). Catalysed by phospholipase D1/2: PLD1 (308447433); phospholipase D3/4: PLD4 (308445144), PLD3 (308454565).
Phenylpyruvate <=> 2-Hydroxy-3-phenylpropenoate (R01378, EC 5.3.2.1). Catalysed by phenylpyruvate tautomerase: LOC308450472 (308450472), LOC308450596 (308450596).
3-Fumarylpyruvate <=> Fumarate + Pyruvate. 3-Fumarylpyruvate + H2O <=> Fumarate + Pyruvate (R01085, EC 3.7.1.5). Catalysed by acylpyruvate hydrolase: FAHD1 (308449736).
Gentisate aldehyde <=> 2,5-Dihydroxybenzoate. 2,5-Dihydroxybenzoate + Hydrogen peroxide <=> Gentisate aldehyde + Oxygen + H2O (R02657, EC 1.2.3.1). Catalysed by aldehyde oxidase: AOX1.
3-(4-Hydroxyphenyl)pyruvate <=> 2-Hydroxy-3-(4-hydroxyphenyl)propenoate (R03342, EC 5.3.2.1). Catalysed by phenylpyruvate tautomerase: LOC308450472, LOC308450596.
4-Coumaryl alcohol <=> p-Hydroxyphenyl lignin (R04007, EC 1.11.1.7). Catalysed by peroxiredoxin 6: PRDX6 (308446783).
Coniferyl alcohol <=> Guaiacyl lignin (R02596, EC 1.11.1.7). Catalysed by peroxiredoxin 6: PRDX6.
Sinapyl alcohol <=> Syringyl lignin (R03919, EC 1.11.1.7). Catalysed by peroxiredoxin 6: PRDX6.
3-Phospho-D-glyceroyl phosphate <=> 2,3-Bisphospho-D-glycerate (R01662, EC 5.4.2.4). Catalysed by bisphosphoglycerate/phosphoglycerate mutase: BPGM.
2,3-Bisphospho-D-glycerate <=> 3-Phospho-D-glycerate. 2,3-Bisphospho-D-glycerate + Protein histidine <=> 3-Phospho-D-glycerate + Protein N(tau)-phospho-L-histidine (R01516, EC 5.4.2.11). Catalysed by bisphosphoglycerate/phosphoglycerate mutase: BPGM.
2,3-Bisphospho-D-glycerate <=> 2-Phospho-D-glycerate. 2,3-Bisphospho-D-glycerate + H2O <=> 2-Phospho-D-glycerate + Orthophosphate (R09532, EC 3.1.3.80). Catalysed by multiple inositol-polyphosphate phosphatase / 2,3-bisphosphoglycerate 3-phosphatase: MINPP1 (308446376).
D-Ribulose 5-phosphate <=> D-Ribulose. ATP + D-Ribulose <=> ADP + D-Ribulose 5-phosphate (R01526, EC 2.7.1.47). Catalysed by D-ribulokinase: FGGY (308446849).
GTP <=> GMP. GTP + H2O <=> GMP + Diphosphate (R00426, EC 3.6.1.9). Catalysed by ectonucleotide pyrophosphatase/phosphodiesterase family member 1/3: ENPP3, ENPP1.
GMP <=> GDP. GDP + H2O <=> GMP + Orthophosphate (R00328, EC 3.6.1.5, 3.6.1.6). Catalysed by apyrase: ENTPD3, ENTPD1, LOC308451264, ENTPD8, LOC308451368; ectonucleoside triphosphate diphosphohydrolase 5/6: ENTPD6 (308440637), ENTPD5 (308444989).
GDP <=> GTP. GTP + H2O <=> GDP + Orthophosphate (R00335, EC 3.6.1.5). Catalysed by apyrase: ENTPD3, ENTPD1, LOC308451264, ENTPD8, LOC308451368.
GDP <=> GTP. GTP + Pyruvate <=> GDP + Phosphoenolpyruvate (R00430, EC 2.7.1.40). Catalysed by pyruvate kinase: PKM.
GTP <=> 3',5'-Cyclic GMP. GTP <=> 3',5'-Cyclic GMP + Diphosphate (R00434, EC 4.6.1.1, 4.6.1.2). Catalysed by adenylate cyclase 1: ADCY1 (308444049); adenylate cyclase 2: ADCY2 (308441224); adenylate cyclase 3: LOC308440628 (308440628); adenylate cyclase 5: ADCY5 (308445796); guanylate cyclase soluble subunit alpha: GUCY1A2 (308440940), GUCY1A1 (308443007); guanylate cyclase soluble subunit beta: GUCY1B1 (308443010), LOC308447089 (308447089); heat-stable enterotoxin receptor: GUCY2C (308441629); guanylate cyclase 2D/E: LOC308456304 (308456304).
3',5'-Cyclic GMP <=> GMP. 3',5'-Cyclic GMP + H2O <=> GMP (R01234, EC 3.1.4.17, 3.1.4.35). Catalysed by dual 3',5'-cyclic-AMP and -GMP phosphodiesterase 11: PDE11A (308445324); calcium/calmodulin-dependent 3',5'-cyclic nucleotide phosphodiesterase: PDE1C (308443855), PDE1A (308445594), PDE1B (308454033); rod cGMP-specific 3',5'-cyclic phosphodiesterase subunit beta: PDE6B (308455381); cone cGMP-specific 3',5'-cyclic phosphodiesterase subunit alpha': PDE6C (308445941); retinal rod rhodopsin-sensitive cGMP 3',5'-cyclic phosphodiesterase subunit delta: PDE6D (308447270); retinal rod rhodopsin-sensitive cGMP 3',5'-cyclic phosphodiesterase subunit gamma: PDE6G (308450933); retinal cone rhodopsin-sensitive cGMP 3',5'-cyclic phosphodiesterase subunit gamma: PDE6H (308442149); high affinity cGMP-specific 3',5'-cyclic phosphodiesterase 9: PDE9A (308445361); cGMP-specific 3',5'-cyclic phosphodiesterase: PDE5A (308442872); cAMP and cAMP-inhibited cGMP 3',5'-cyclic phosphodiesterase 10: PDE10A (308456557).
Guanine <=> GMP. GMP + Diphosphate <=> Guanine + 5-Phospho-alpha-D-ribose 1-diphosphate (R01229, EC 2.4.2.8). Catalysed by hypoxanthine phosphoribosyltransferase: HPRT1 (308448747).
Xanthine <=> Xanthosine 5'-phosphate. Xanthosine 5'-phosphate + Diphosphate <=> Xanthine + 5-Phospho-alpha-D-ribose 1-diphosphate (R02142, EC 2.4.2.8). Catalysed by hypoxanthine phosphoribosyltransferase: HPRT1.
Xanthosine 5'-phosphate <=> Xanthosine. Xanthosine 5'-phosphate + H2O <=> Xanthosine + Orthophosphate (R02719, EC 3.1.3.5). Catalysed by 5'-nucleotidase: LOC308444462, NT5C2, NT5M, NT5C1A, LOC308453737, LOC308457246.
1,7-Dimethylxanthine <=> 5-Acetylamino-6-formylamino-3-methyluracil (R07940, EC 2.3.1.5). Catalysed by arylamine N-acetyltransferase: LOC308448485 (308448485), LOC308448486 (308448486), LOC308448487 (308448487).
1,7-Dimethylxanthine <=> 1,7-Dimethyluric acid. 1,7-Dimethylxanthine + Oxygen + H2O <=> 1,7-Dimethyluric acid + Hydrogen peroxide (R07977, EC 1.17.3.2). Catalysed by xanthine dehydrogenase/oxidase: XDH.
Deoxyguanosine <=> dGMP. dGMP + H2O <=> Deoxyguanosine + Orthophosphate (R01968, EC 3.1.3.5, 3.1.3.89). Catalysed by 5'-nucleotidase: LOC308444462, NT5C2, NT5M, NT5C1A, LOC308453737, LOC308457246; 5'-deoxynucleotidase: HDDC2 (308453916).
Dihydrofolate <=> Folate. Dihydrofolate + NAD+ <=> Folate + NADH + H+ (R02235, EC 1.5.1.3). Catalysed by dihydrofolate reductase: DHFR.
Folate <=> Tetrahydrofolate. Tetrahydrofolate + 2 NAD+ <=> Folate + 2 NADH + 2 H+ (R00937, EC 1.5.1.3). Catalysed by dihydrofolate reductase: DHFR.
Tetrahydrofolate <=> 10-Formyltetrahydrofolate. 10-Formyltetrahydrofolate + NADP+ + H2O <=> Tetrahydrofolate + CO2 + NADPH + H+ (R00941, EC 1.5.1.6). Catalysed by formyltetrahydrofolate dehydrogenase: ALDH1L2 (308441872).
5,10-Methylenetetrahydrofolate <=> 5-Methyltetrahydrofolate. 5-Methyltetrahydrofolate + NADP+ <=> 5,10-Methylenetetrahydrofolate + NADPH + H+ (R01224, EC 1.5.1.53). Catalysed by methylenetetrahydrofolate reductase (NADPH): MTHFR (308451913).
Folinic acid <=> 5,10-Methenyltetrahydrofolate. ATP + Folinic acid + H+ <=> ADP + Orthophosphate + 5,10-Methenyltetrahydrofolate (R02301, EC 6.3.3.2). Catalysed by 5-formyltetrahydrofolate cyclo-ligase: LOC308447873 (308447873).
Tetrahydrofolate <=> 5,10-Methenyltetrahydrofolate. 5'-Phosphoribosylglycinamide + 5,10-Methenyltetrahydrofolate + H2O <=> 5'-Phosphoribosyl-N-formylglycinamide + Tetrahydrofolate (R04326, EC 2.1.2.2). Catalysed by phosphoribosylamine--glycine ligase / phosphoribosylglycinamide formyltransferase / phosphoribosylformylglycinamidine cyclo-ligase: LOC308441164, GART.
Folate <=> Tetrahydrofolate. Tetrahydrofolate + 2 NADP+ <=> Folate + 2 NADPH + 2 H+ (R00940, EC 1.5.1.3). Catalysed by dihydrofolate reductase: DHFR.
Dihydrofolate <=> Folate. Dihydrofolate + NADP+ <=> Folate + NADPH + H+ (R02236, EC 1.5.1.3). Catalysed by dihydrofolate reductase: DHFR.
ADP <=> AMP. ADP + H2O <=> AMP + Orthophosphate (R00122, EC 3.6.1.5). Catalysed by apyrase: ENTPD3, ENTPD1, LOC308451264, ENTPD8, LOC308451368.
AMP <=> Adenosine. ATP + Adenosine <=> ADP + AMP (R00185, EC 2.7.1.20). Catalysed by adenosine kinase: ADK (308446380).
AMP <=> Adenine. AMP + Diphosphate <=> Adenine + 5-Phospho-alpha-D-ribose 1-diphosphate (R00190, EC 2.4.2.7). Catalysed by adenine phosphoribosyltransferase: APRT (308448514).
ATP <=> AMP. ATP + H2O <=> AMP + Diphosphate (R00087, EC 3.6.1.9). Catalysed by ectonucleotide pyrophosphatase/phosphodiesterase family member 1/3: ENPP3, ENPP1.
ATP <=> 3',5'-Cyclic AMP. ATP <=> 3',5'-Cyclic AMP + Diphosphate (R00089, EC 4.6.1.1). Catalysed by adenylate cyclase 1: ADCY1; adenylate cyclase 2: ADCY2; adenylate cyclase 3: LOC308440628; adenylate cyclase 5: ADCY5.
3',5'-Cyclic AMP <=> AMP. 3',5'-Cyclic AMP + H2O <=> AMP (R00191, EC 3.1.4.17, 3.1.4.53). Catalysed by cAMP-specific phosphodiesterase 4: PDE4B (308446826), PDE4C (308453221), PDE4D (308454909); dual 3',5'-cyclic-AMP and -GMP phosphodiesterase 11: PDE11A; calcium/calmodulin-dependent 3',5'-cyclic nucleotide phosphodiesterase: PDE1C, PDE1A, PDE1B; high affinity cAMP-specific 3',5'-cyclic phosphodiesterase 7: PDE7A (308441295), PDE7B (308452507); high affinity cAMP-specific and IBMX-insensitive 3',5'-cyclic phosphodiesterase 8: PDE8A (308448039), PDE8B (308455369); cAMP and cAMP-inhibited cGMP 3',5'-cyclic phosphodiesterase 10: PDE10A.
dATP <=> dADP. dATP + Pyruvate <=> dADP + Phosphoenolpyruvate (R01138, EC 2.7.1.40). Catalysed by pyruvate kinase: PKM.
dAMP <=> Deoxyadenosine. dAMP + H2O <=> Deoxyadenosine + Orthophosphate (R02088, EC 3.1.3.5, 3.1.3.89). Catalysed by 5'-nucleotidase: LOC308444462, NT5C2, NT5M, NT5C1A, LOC308453737, LOC308457246; 5'-deoxynucleotidase: HDDC2.
Cob(I)yrinate a,c diamide <=> Adenosyl cobyrinate a,c diamide. Cob(I)yrinate a,c diamide + ATP <=> Adenosyl cobyrinate a,c diamide + Triphosphate (R05220, EC 2.5.1.17). Catalysed by cob(I)alamin adenosyltransferase: MMAB.
1-(5'-Phosphoribosyl)-5-amino-4-imidazolecarboxamide <=> 5-Amino-4-imidazolecarboxyamide. 1-(5'-Phosphoribosyl)-5-amino-4-imidazolecarboxamide + Diphosphate <=> 5-Amino-4-imidazolecarboxyamide + 5-Phospho-alpha-D-ribose 1-diphosphate (R04378, EC 2.4.2.7). Catalysed by adenine phosphoribosyltransferase: APRT.
IMP <=> Hypoxanthine. IMP + Diphosphate <=> Hypoxanthine + 5-Phospho-alpha-D-ribose 1-diphosphate (R01132, EC 2.4.2.8). Catalysed by hypoxanthine phosphoribosyltransferase: HPRT1.
IMP <=> GMP. IMP + Ammonia + NADP+ <=> GMP + NADPH + H+ (R01134, EC 1.7.1.7). Catalysed by GMP reductase: GMPR (308443559).
3-Methyl-2-oxobutanoic acid <=> [Dihydrolipoyllysine-residue (2-methylpropanoyl)transferase] S-(2-methylpropanoyl)dihydrolipoyllysine. 3-Methyl-2-oxobutanoic acid + Enzyme N6-(lipoyl)lysine <=> [Dihydrolipoyllysine-residue (2-methylpropanoyl)transferase] S-(2-methylpropanoyl)dihydrolipoyllysine + CO2 (R01701, EC 1.2.4.4). Catalysed by 2-oxoisovalerate dehydrogenase E1 component subunit alpha: LOC308456197, LOC308456201.
2-Oxobutanoate <=> 2-(alpha-Hydroxypropyl)thiamine diphosphate. 2-Oxobutanoate + Thiamin diphosphate <=> 2-(alpha-Hydroxypropyl)thiamine diphosphate + CO2 (R10996, EC 1.2.4.4). Catalysed by 2-oxoisovalerate dehydrogenase E1 component subunit alpha: LOC308456197, LOC308456201.
2-(alpha-Hydroxypropyl)thiamine diphosphate <=> Enzyme N6-(S-propyldihydrolipoyl)lysine. 2-(alpha-Hydroxypropyl)thiamine diphosphate + Enzyme N6-(lipoyl)lysine <=> Enzyme N6-(S-propyldihydrolipoyl)lysine + Thiamin diphosphate (R10997, EC 1.2.4.4). Catalysed by 2-oxoisovalerate dehydrogenase E1 component subunit alpha: LOC308456197, LOC308456201.
(S)-3-Methyl-2-oxopentanoic acid <=> [Dihydrolipoyllysine-residue (2-methylpropanoyl)transferase] S-(2-methylbutanoyl)dihydrolipoyllysine. (S)-3-Methyl-2-oxopentanoic acid + Enzyme N6-(lipoyl)lysine <=> [Dihydrolipoyllysine-residue (2-methylpropanoyl)transferase] S-(2-methylbutanoyl)dihydrolipoyllysine + CO2 (R04225, EC 1.2.4.4). Catalysed by 2-oxoisovalerate dehydrogenase E1 component subunit alpha: LOC308456197, LOC308456201.
D-Fructose <=> D-Fructose 6-phosphate. ATP + D-Fructose <=> ADP + D-Fructose 6-phosphate (R00760, EC 2.7.1.1). Catalysed by hexokinase: LOC308446303, LOC308446304, HK3, LOC308453574.
D-Fructose 1-phosphate <=> Glycerone phosphate. D-Fructose 1-phosphate <=> Glycerone phosphate + D-Glyceraldehyde (R02568, EC 4.1.2.13). Catalysed by fructose-bisphosphate aldolase, class I: ALDOC, ALDOB.
alpha-D-Glucose <=> beta-D-Glucose (R01602, EC 5.1.3.3). Catalysed by aldose 1-epimerase: GALM.
beta-D-Glucose <=> beta-D-Glucose 6-phosphate. ATP + beta-D-Glucose <=> ADP + beta-D-Glucose 6-phosphate (R01600, EC 2.7.1.1). Catalysed by hexokinase: LOC308446303, LOC308446304, HK3, LOC308453574.
alpha-D-Glucose 6-phosphate <=> alpha-D-Glucose. alpha-D-Glucose 6-phosphate + H2O <=> alpha-D-Glucose + Orthophosphate (R01788, EC 3.1.3.9). Catalysed by glucose-6-phosphatase: G6PC2 (308445398), G6PC1 (308453170).
(Man)1 (Ser/Thr)1 <=> (GlcNAc)1 (Man)1 (Ser/Thr)1. UDP-N-acetyl-D-glucosamine + G13027 <=> UDP + G13026 (R07619, EC 2.4.1.-). Catalysed by beta-1,2-N-acetylglucosaminyltransferase: POMGNT1 (308446967).
CTP <=> CMP. CTP + H2O <=> CMP + Diphosphate (R00515, EC 3.6.1.9). Catalysed by ectonucleotide pyrophosphatase/phosphodiesterase family member 1/3: ENPP3, ENPP1.
CMP <=> Cytidine. CMP + H2O <=> Cytidine + Orthophosphate (R00511, EC 3.1.3.5). Catalysed by 5'-nucleotidase: LOC308444462, NT5C2, NT5M, NT5C1A, LOC308453737, LOC308457246.
Cytidine <=> Uridine. Cytidine + H2O <=> Uridine + Ammonia (R01878, EC 3.5.4.5). Catalysed by cytidine deaminase: CDA (308451965).
Uracil <=> Pseudouridine 5'-phosphate. Uracil + D-Ribose 5-phosphate <=> Pseudouridine 5'-phosphate + H2O (R01055, EC 4.2.1.70). Catalysed by pseudouridylate synthase / pseudouridine kinase: LOC308441763 (308441763).
CMP <=> Cytidine. ATP + Cytidine <=> ADP + CMP (R00513, EC 2.7.1.48). Catalysed by uridine kinase: UCK2 (308446925), UCKL1 (308449938), UCK1 (308451093), LOC308455607 (308455607).
CMP <=> Cytidine. UTP + Cytidine <=> UDP + CMP (R00516). Catalysed by uridine kinase: UCK2, UCKL1, UCK1, LOC308455607.
CMP <=> Cytidine. GTP + Cytidine <=> GDP + CMP (R00517, EC 2.7.1.48). Catalysed by uridine kinase: UCK2, UCKL1, UCK1, LOC308455607.
CMP <=> Cytidine. dATP + Cytidine <=> dADP + CMP (R01548). Catalysed by uridine kinase: UCK2, UCKL1, UCK1, LOC308455607.
CMP <=> Cytidine. dGTP + Cytidine <=> dGDP + CMP (R02091). Catalysed by uridine kinase: UCK2, UCKL1, UCK1, LOC308455607.
CMP <=> Cytidine. dCTP + Cytidine <=> dCDP + CMP (R02371). Catalysed by uridine kinase: UCK2, UCKL1, UCK1, LOC308455607.
CMP <=> Cytidine. dUTP + Cytidine <=> dUDP + CMP (R02372). Catalysed by uridine kinase: UCK2, UCKL1, UCK1, LOC308455607.
CTP <=> CDP. CTP + H2O <=> CDP + Orthophosphate (R00569, EC 3.6.1.5). Catalysed by apyrase: ENTPD3, ENTPD1, LOC308451264, ENTPD8, LOC308451368.
CDP <=> CMP. ATP + CMP <=> ADP + CDP (R00512, EC 2.7.4.14). Catalysed by UMP-CMP kinase: CMPK1.
CDP <=> CMP. CDP + H2O <=> CMP + Orthophosphate (R00514, EC 3.6.1.5). Catalysed by apyrase: ENTPD3, ENTPD1, LOC308451264, ENTPD8, LOC308451368.
UTP <=> UDP. UTP + H2O <=> UDP + Orthophosphate (R00159, EC 3.6.1.5). Catalysed by apyrase: ENTPD3, ENTPD1, LOC308451264, ENTPD8, LOC308451368.
dUDP <=> dUMP. ATP + dUMP <=> ADP + dUDP (R02098, EC 2.7.4.9). Catalysed by dTMP kinase: DTYMK.
L-Lysine + Biotin <=> Biocytin. Biocytin + H2O <=> Biotin + L-Lysine (R01077, EC 3.5.1.12). Catalysed by biotinidase: BTD (308443625).
D-Proline <=> 1-Pyrroline-2-carboxylate. D-Proline + Oxygen <=> 1-Pyrroline-2-carboxylate + Hydrogen peroxide (R02894, EC 1.4.3.3). Catalysed by D-amino-acid oxidase: DAO.
Cadaverine <=> 5-Aminopentanal. Cadaverine + H2O + Oxygen <=> 5-Aminopentanal + Ammonia + Hydrogen peroxide (R06740, EC 1.4.3.21). Catalysed by primary-amine oxidase: LOC308453074 (308453074), AOC2 (308453075).
(S)-2,3,4,5-Tetrahydropyridine-2-carboxylate <=> L-Pipecolate. L-Pipecolate + Oxygen <=> (S)-2,3,4,5-Tetrahydropyridine-2-carboxylate + Hydrogen peroxide (R02204, EC 1.5.3.7). Catalysed by sarcosine oxidase / L-pipecolate oxidase: PIPOX.
D-Serine <=> Pyruvate. D-Serine <=> Pyruvate + Ammonia (R00221, EC 4.3.1.18). Catalysed by D-serine ammonia-lyase: LOC308444119 (308444119).
L-Serine <=> L-Cysteine. L-Serine + Hydrogen sulfide <=> L-Cysteine + H2O (R00891, EC 4.2.1.22). Catalysed by cystathionine beta-synthase: LOC308442883, LOC308446153.
Chitin <=> N-Acetyl-D-glucosamine. Chitin + H2O <=> N-Acetyl-D-glucosamine + Chitin (R01206, EC 3.2.1.14). Catalysed by chitinase: LOC308452590 (308452590).
Chitin <=> Chitobiose. Chitin + H2O <=> Chitobiose + Chitin (R02334, EC 3.2.1.14). Catalysed by chitinase: LOC308452590.
Uroporphyrinogen I <=> Coproporphyrinogen I. Uroporphyrinogen I <=> Coproporphyrinogen I + 4 CO2 (R04972, EC 4.1.1.37). Catalysed by uroporphyrinogen decarboxylase: UROD.
Heme <=> Biliverdin. Heme + 3 [Reduced NADPH---hemoprotein reductase] + 3 Oxygen <=> Biliverdin + CO + Fe2+ + 3 [Oxidized NADPH---hemoprotein reductase] + 3 H2O (R00311, EC 1.14.14.18). Catalysed by heme oxygenase 1: HMOX1 (308442071).
Heme <=> Heme O. Heme + H2O + trans,trans-Farnesyl diphosphate <=> Heme O + Diphosphate (R07411, EC 2.5.1.141). Catalysed by heme o synthase: COX10 (308451040).
alpha-D-Ribose 1-phosphate <=> D-Ribose 5-phosphate (R01057, EC 5.4.2.2). Catalysed by phosphoglucomutase: PGM1.
UMP <=> UTP. UTP + H2O <=> UMP + Diphosphate (R00662, EC 3.6.1.9). Catalysed by ectonucleotide pyrophosphatase/phosphodiesterase family member 1/3: ENPP3, ENPP1.
UMP <=> Uridine. UMP + H2O <=> Uridine + Orthophosphate (R00963, EC 3.1.3.5). Catalysed by 5'-nucleotidase: LOC308444462, NT5C2, NT5M, NT5C1A, LOC308453737, LOC308457246.
UMP <=> Uridine. UTP + Uridine <=> UDP + UMP (R00967). Catalysed by uridine kinase: UCK2, UCKL1, UCK1, LOC308455607.
UMP <=> Uridine. GTP + Uridine <=> GDP + UMP (R00968, EC 2.7.1.48). Catalysed by uridine kinase: UCK2, UCKL1, UCK1, LOC308455607.
UMP <=> Uridine. ITP + Uridine <=> IDP + UMP (R00970). Catalysed by uridine kinase: UCK2, UCKL1, UCK1, LOC308455607.
UMP <=> Uridine. dGTP + Uridine <=> dGDP + UMP (R01880). Catalysed by uridine kinase: UCK2, UCKL1, UCK1, LOC308455607.
UMP <=> Uridine. dTTP + Uridine <=> dTDP + UMP (R02097). Catalysed by uridine kinase: UCK2, UCKL1, UCK1, LOC308455607.
UMP <=> Uridine. dCTP + Uridine <=> dCDP + UMP (R02327). Catalysed by uridine kinase: UCK2, UCKL1, UCK1, LOC308455607.
UMP <=> Uridine. dUTP + Uridine <=> dUDP + UMP (R02332). Catalysed by uridine kinase: UCK2, UCKL1, UCK1, LOC308455607.
Riboflavin <=> FMN. FMN + H2O <=> Riboflavin + Orthophosphate (R00548, EC 3.1.3.2). Catalysed by tartrate-resistant acid phosphatase type 5: ACP5 (308454815).
FAD <=> FMN. FAD + H2O <=> AMP + FMN (R00160, EC 3.6.1.9). Catalysed by ectonucleotide pyrophosphatase/phosphodiesterase family member 1/3: ENPP3, ENPP1.
1-Phosphatidyl-D-myo-inositol <=> Inositol 1-phosphate. 1-Phosphatidyl-D-myo-inositol + H2O <=> Inositol 1-phosphate + 1,2-Diacyl-sn-glycerol (R03332, EC 3.1.4.11, 4.6.1.13). Catalysed by phosphatidylinositol phospholipase C, gamma-1: LOC308440723, PLCG1; 1-phosphatidylinositol phosphodiesterase: LOC308446531 (308446531); phosphatidylinositol phospholipase C, delta: PLCD1, PLCD4, PLCD3; phosphatidylinositol phospholipase C, beta: PLCB2, PLCB4, PLCB1; phosphatidylinositol phospholipase C, gamma-2: PLCG2; phosphatidylinositol phospholipase C, eta: PLCH1, PLCH2.
Inositol 1-phosphate <=> myo-Inositol. Inositol 1-phosphate + H2O <=> myo-Inositol + Orthophosphate (R01185, EC 3.1.3.25). Catalysed by myo-inositol-1(or 4)-monophosphatase: IMPA2, IMPA1.
1-Phosphatidyl-D-myo-inositol <=> 1-Phosphatidyl-1D-myo-inositol 3-phosphate. ATP + 1-Phosphatidyl-D-myo-inositol <=> ADP + 1-Phosphatidyl-1D-myo-inositol 3-phosphate (R03362, EC 2.7.1.137, 2.7.1.154). Catalysed by phosphatidylinositol 3-kinase: PIK3C3 (308455276); phosphatidylinositol-4-phosphate 3-kinase: PIK3C2G (308441659), PIK3C2A (308444967), PIK3C2B (308452815).
1-Phosphatidyl-D-myo-inositol <=> 1-Phosphatidyl-1D-myo-inositol 3-phosphate. 1-Phosphatidyl-1D-myo-inositol 3-phosphate + H2O <=> 1-Phosphatidyl-D-myo-inositol + Orthophosphate (R03363, EC 3.1.3.67). Catalysed by phosphatidylinositol-3,4,5-trisphosphate 3-phosphatase and dual-specificity protein phosphatase PTEN: PTEN (308446310).
1-Phosphatidyl-D-myo-inositol <=> 1-Phosphatidyl-1D-myo-inositol 4-phosphate. 1-Phosphatidyl-1D-myo-inositol 4-phosphate + H2O <=> 1-Phosphatidyl-D-myo-inositol + Orthophosphate (R11680, EC 3.1.3.-). Catalysed by phosphatidylinositol 4-phosphatase: SACM1L (308443835); phosphatidylinositol 4-phosphatase: INPP5F (308445972).
1-Phosphatidyl-1D-myo-inositol 4-phosphate <=> 1-Phosphatidyl-D-myo-inositol 4,5-bisphosphate. 1-Phosphatidyl-D-myo-inositol 4,5-bisphosphate + H2O <=> 1-Phosphatidyl-1D-myo-inositol 4-phosphate + Orthophosphate (R04404, EC 3.1.3.36). Catalysed by inositol polyphosphate 5-phosphatase INPP5E: INPP5E (308451134); synaptojanin: SYNJ1 (308442873), SYNJ2 (308453036).
1-Phosphatidyl-1D-myo-inositol 4-phosphate <=> 1-Phosphatidyl-1D-myo-inositol 3,4-bisphosphate. ATP + 1-Phosphatidyl-1D-myo-inositol 4-phosphate <=> ADP + 1-Phosphatidyl-1D-myo-inositol 3,4-bisphosphate (R05795, EC 2.7.1.154). Catalysed by phosphatidylinositol-4-phosphate 3-kinase: PIK3C2G, PIK3C2A, PIK3C2B.
1-Phosphatidyl-1D-myo-inositol 3,4-bisphosphate <=> 1-Phosphatidyl-1D-myo-inositol 3-phosphate. 1-Phosphatidyl-1D-myo-inositol 3,4-bisphosphate + H2O <=> 1-Phosphatidyl-1D-myo-inositol 3-phosphate + Orthophosphate (R07299, EC 3.1.3.66). Catalysed by inositol polyphosphate-4-phosphatase: INPP4B, INPP4A.
(GlcN)1 (Ino(acyl)-P)1 (Man)3 (EtN)1 (P)1 <=> (GlcN)1 (Ino(acyl)-P)1 (Man)4 (EtN)1 (P)1. Dolichyl phosphate D-mannose + G00149 <=> Dolichyl phosphate + G00140 (R07129, EC 2.4.1.-). Catalysed by GPI mannosyltransferase 4: PIGZ (308447095).
(GlcN)1 (Ino(acyl)-P)1 (Man)4 (EtN)1 (P)1 <=> (GlcN)1 (Ino(acyl)-P)1 (Man)4 (EtN)2 (P)2. Phosphatidylethanolamine + G00140 <=> 1,2-Diacyl-sn-glycerol + G00141 (R05923, EC 2.7.-.-). Catalysed by GPI ethanolamine phosphate transferase 2/3 subunit F: PIGF.
(GlcN)1 (Ino(acyl)-P)1 (Man)4 (EtN)2 (P)2 <=> (GlcN)1 (Ino(acyl)-P)1 (Man)4 (EtN)3 (P)3. Phosphatidylethanolamine + G00141 <=> 1,2-Diacyl-sn-glycerol + G00151 (R05924, EC 2.7.-.-). Catalysed by GPI ethanolamine phosphate transferase 2/3 subunit F: PIGF.
UDP-glucose <=> D-Glucose 1-phosphate. UDP-glucose + H2O <=> UMP + D-Glucose 1-phosphate (R00287, EC 3.6.1.9). Catalysed by ectonucleotide pyrophosphatase/phosphodiesterase family member 1/3: ENPP3, ENPP1.
Sucrose <=> D-Glucose + D-Fructose. Sucrose + H2O <=> D-Fructose + D-Glucose (R00801, EC 3.2.1.20). Catalysed by lysosomal alpha-glucosidase: LOC308449917 (308449917), GAA (308450759); neutral alpha-glucosidase C: GANC (308445030).
D-Glucose 1-phosphate <=> alpha-D-Glucose 1,6-bisphosphate. 3-Phospho-D-glyceroyl phosphate + D-Glucose 1-phosphate <=> 3-Phospho-D-glycerate + alpha-D-Glucose 1,6-bisphosphate (R01660, EC 2.7.1.106). Catalysed by glucose-1,6-bisphosphate synthase: PGM2L1 (308447012).
D-Glucuronolactone <=> D-Glucarate. D-Glucuronolactone + NAD+ + 2 H2O <=> D-Glucarate + NADH + H+ (R02957, EC 1.2.1.3). Catalysed by aldehyde dehydrogenase family 9 member A1: ALDH9A1.
L-Arabitol <=> L-Arabinose. L-Arabitol + NAD+ <=> L-Arabinose + NADH + H+ (R01758, EC 1.1.1.21). Catalysed by aldehyde reductase: LOC308442331 (308442331), LOC308442332 (308442332).
L-Arabitol <=> L-Arabinose. L-Arabitol + NADP+ <=> L-Arabinose + NADPH + H+ (R01759, EC 1.1.1.21). Catalysed by aldehyde reductase: LOC308442331, LOC308442332.
(GlcNAc)3 (Man)3 (Asn)1 <=> (GlcNAc)3 (LFuc)1 (Man)3 (Asn)1. GDP-L-fucose + G00014 <=> GDP + G10770 (R09319, EC 2.4.1.68). Catalysed by glycoprotein 6-alpha-L-fucosyltransferase: FUT8.
(Gal)1 (GlcNAc)3 (LFuc)1 (Man)3 (Asn)1 <=> (Gal)1 (GlcNAc)2 (LFuc)1 (Man)3 (Asn)1. G13057 + H2O <=> N-Acetyl-D-glucosamine + G13058 (R09323, EC 3.2.1.52). Catalysed by hexosaminidase: LOC308449521 (308449521), HEXD (308450999).
Indole-3-acetaldehyde <=> Indole-3-acetate. Indole-3-acetaldehyde + NAD+ + H2O <=> Indole-3-acetate + NADH + H+ (R02678, EC 1.2.1.3). Catalysed by aldehyde dehydrogenase family 9 member A1: ALDH9A1.
L-Kynurenine <=> 4-(2-Aminophenyl)-2,4-dioxobutanoate. L-Kynurenine + 2-Oxoglutarate <=> 4-(2-Aminophenyl)-2,4-dioxobutanoate + L-Glutamate (R01956, EC 2.6.1.7). Catalysed by kynurenine---oxoglutarate transaminase / cysteine-S-conjugate beta-lyase / glutamine---phenylpyruvate transaminase: KYAT3, KYAT1; kynurenine/2-aminoadipate aminotransferase: AADAT.
3-Hydroxyanthranilate <=> Cinnavalininate. 2 3-Hydroxyanthranilate + 4 Oxygen <=> Cinnavalininate + 2 Superoxide + 2 Hydrogen peroxide + 2 H+ (R02670, EC 1.11.1.6). Catalysed by catalase: CAT (308444838).
1-Methylnicotinamide <=> N1-Methyl-4-pyridone-5-carboxamide. 1-Methylnicotinamide + Oxygen + H2O <=> N1-Methyl-4-pyridone-5-carboxamide + Hydrogen peroxide + H+ (R04085, EC 1.2.3.1). Catalysed by aldehyde oxidase: AOX1.
1-Methylnicotinamide <=> N1-Methyl-2-pyridone-5-carboxamide. 1-Methylnicotinamide + Oxygen + H2O <=> N1-Methyl-2-pyridone-5-carboxamide + Hydrogen peroxide + H+ (R08408, EC 1.2.3.1). Catalysed by aldehyde oxidase: AOX1.
Nicotinate D-ribonucleotide <=> Deamino-NAD+. Deamino-NAD+ + H2O <=> AMP + Nicotinate D-ribonucleotide (R03004, EC 3.6.1.22, 3.6.1.9). Catalysed by ectonucleotide pyrophosphatase/phosphodiesterase family member 1/3: ENPP3, ENPP1; NAD+ diphosphatase: NUDT13 (308445844), NUDT12 (308454957).
Nicotinate D-ribonucleotide <=> Nicotinate D-ribonucleoside. Nicotinate D-ribonucleotide + H2O <=> Nicotinate D-ribonucleoside + Orthophosphate (R03346, EC 3.1.3.5). Catalysed by 5'-nucleotidase: LOC308444462, NT5C2, NT5M, NT5C1A, LOC308453737, LOC308457246.
NAD+ <=> Nicotinamide. NAD+ + H2O <=> Nicotinamide + ADP-ribose (R00102, EC 3.2.2.6). Catalysed by ADP-ribosyl cyclase 2: LOC308442805 (308442805).
NAD+ <=> Nicotinamide. NAD+ + Histone N6-acetyl-L-lysine + H2O <=> Nicotinamide + Histone-L-lysine + O-Acetyl-ADP-ribose + H+ (R10633, EC 2.3.1.286). Catalysed by NAD-dependent protein deacetylase sirtuin 3: SIRT3 (308444502); NAD-dependent protein deacetylase sirtuin 5: SIRT5 (308443987).
NAD+ <=> Nicotinamide. NAD+ + Protein N6-acetyl-L-lysine + H2O <=> Nicotinamide + Protein lysine + O-Acetyl-ADP-ribose + H+ (R10634, EC 2.3.1.286). Catalysed by NAD-dependent protein deacetylase sirtuin 3: SIRT3; NAD-dependent protein deacetylase sirtuin 5: SIRT5.
NAD+ <=> NADP+. NADPH + NAD+ + H+ <=> NADP+ + NADH + H+ (R13176, EC 7.1.1.1). Catalysed by proton-translocating NAD(P)+ transhydrogenase: NNT (308455689).
dGDP <=> dGTP. dGTP + Pyruvate <=> dGDP + Phosphoenolpyruvate (R01858, EC 2.7.1.40). Catalysed by pyruvate kinase: PKM.
dCDP <=> dCMP. ATP + dCMP <=> ADP + dCDP (R01665, EC 2.7.4.14). Catalysed by UMP-CMP kinase: CMPK1.

This pathway is Metabolic pathways - Bucephala clangula (common goldeneye).
KEGG pathway bcla01100
